HOT1A3_carveme_annotations_nogap_model_SEED_model (wosnat/HOT1A3-model): Glycolysis / Gluconeogenesis
Organism: an organism or community that the file does not name
16 reactions and 25 genes.
The model file names no subsystems; reactions are grouped by the subsystem or pathway that their identifiers have in BiGG, VMH, KEGG or MetaCyc, so a group may be only a fragment of its pathway.

- ATP + Oxaloacetate → ADP + CO2 + Phosphoenolpyruvate in the cytosol_0. ATP oxaloacetate carboxy lyase transphosphorylatingphosphoenolpyruvate forming (EC 4.1.1.49), encoded by ACZ81_RS19265.
- ADP + Phosphoenolpyruvate + H+ → ATP + Pyruvate in the cytosol_0. ATP pyruvate 2 O phosphotransferase (EC 2.7.1.40), encoded by ACZ81_RS08575 or ACZ81_RS11765.
- NAD + L-Lactate ⇌ NADH + Pyruvate + H+ in the cytosol_0. (S)-Lactate:NAD+ oxidoreductase (EC 1.1.1.27), encoded by ACZ81_RS16055.
- 2-Phospho-D-glycerate ⇌ H2O + Phosphoenolpyruvate in the cytosol_0. 2 phospho D glycerate hydro lyase phosphoenolpyruvate forming (EC 4.2.1.11), encoded by ACZ81_RS04575.
- NAD + Phosphate + Glyceraldehyde3-phosphate ⇌ NADH + H+ + 1,3-Bisphospho-D-glycerate in the cytosol_0. D-Glyceraldehyde-3-phosphate:NAD+ oxidoreductase(phosphorylating) (EC 1.2.1.12, 1.2.1.59), encoded by ACZ81_RS11725 or ACZ81_RS11690.
- ATP + 3-Phosphoglycerate ⇌ ADP + 1,3-Bisphospho-D-glycerate in the cytosol_0. ATP:3-phospho-D-glycerate 1-phosphotransferase (EC 2.7.2.3), encoded by ACZ81_RS03945 or ACZ81_RS09395.
- Oxaloacetate + GTP → CO2 + GDP + Phosphoenolpyruvate in the cytosol_0. GTP oxaloacetate carboxy lyase adding GTPphosphoenolpyruvate forming (EC 4.1.1.32), encoded by ACZ81_RS19265.
- Glyceraldehyde3-phosphate ⇌ Glycerone-phosphate in the cytosol_0. D glyceraldehyde 3 phosphate aldose ketose isomerase (EC 5.3.1.1), encoded by ACZ81_RS09395.
- 2-Phospho-D-glycerate ⇌ 3-Phosphoglycerate in the cytosol_0. 2-Phospho-D-glycerate 2,3-phosphomutase (EC 5.4.2.1, 5.4.2.11, 5.4.2.12), encoded by ACZ81_RS01630.
- NAD + Ethanol ⇌ NADH + H+ + Acetaldehyde in the cytosol_0. Ethanol:NAD+ oxidoreductase (EC 1.1.1.1, 1.1.1.71), encoded by ACZ81_RS01595 or ACZ81_RS15075 or ACZ81_RS11995 or ACZ81_RS07000 or ACZ81_RS12215.
- H2O + NAD + Acetaldehyde → NADH + Acetate + 2 H+ in the cytosol_0. Acetaldehyde:NAD+ oxidoreductase (EC 1.2.1.3, 1.2.1.5), encoded by ACZ81_RS15990 or ACZ81_RS02375.
- ATP + CoA + Acetate → PPi + AMP + Acetyl-CoA + H+ in the cytosol_0. Acetate:CoA ligase (AMP-forming) (EC 6.2.1.1), encoded by ACZ81_RS16850.
- H2O + NADP + Acetaldehyde → NADPH + Acetate + 2 H+ in the cytosol_0. Acetaldehyde:NADP+ oxidoreductase (EC 1.2.1.3, 1.2.1.4, 1.2.1.5), encoded by ACZ81_RS11975 or ACZ81_RS07295 or ACZ81_RS12960 or ACZ81_RS15990 or ACZ81_RS02375.
- NADP + Ethanol ⇌ NADPH + H+ + Acetaldehyde in the cytosol_0. Ethanol:NADP+ oxidoreductase (EC 1.1.1.2, 1.1.1.71), encoded by ACZ81_RS02770.
- D-glucose-6-phosphate ⇌ beta-D-Glucose 6-phosphate in the cytosol_0. alpha-D-Glucose 6-phosphate ketol-isomerase (EC 5.1.3.15, 5.3.1.9), encoded by ACZ81_RS15045.
- D-glucose-6-phosphate → Glucose-1-phosphate in the cytosol_0. alpha-D-Glucose 1-phosphate 1,6-phosphomutase (EC 5.4.2.2, 5.4.2.5), encoded by ACZ81_RS00945 or ACZ81_RS07420.

Genes: ACZ81_RS19265, ACZ81_RS08575, ACZ81_RS11765, ACZ81_RS11725, ACZ81_RS11690, ACZ81_RS15990, ACZ81_RS02375, ACZ81_RS16055, ACZ81_RS09395, ACZ81_RS03945, ACZ81_RS01630, ACZ81_RS01595, ACZ81_RS15075, ACZ81_RS11995, ACZ81_RS07000, ACZ81_RS12215, ACZ81_RS15045, ACZ81_RS04575, ACZ81_RS16850, ACZ81_RS00945, ACZ81_RS07420, ACZ81_RS11975, ACZ81_RS07295, ACZ81_RS12960, ACZ81_RS02770